# Biosynthesis of secondary metabolites - Bacillus sp. BH072 (part 2 of 3)
KEGG pathway bacb01110
Organism: Bacillus sp. BH072 (Prokaryotes > Bacteria > Bacilli > Bacillus)
Projected from a reference pathway through KEGG orthologs, so not all of it need apply to this organism.

[Lysine biosynthesis, DAP aminotransferase pathway, aspartate => lysine (module M00527, partly present)]
Step 3: L-Aspartate 4-semialdehyde <=> (2S,4S)-4-Hydroxy-2,3,4,5-tetrahydrodipicolinate. L-Aspartate 4-semialdehyde + Pyruvate <=> (2S,4S)-4-Hydroxy-2,3,4,5-tetrahydrodipicolinate + H2O (R10147, EC 4.3.3.7). Catalysed by 4-hydroxy-tetrahydrodipicolinate synthase: OY17_11385.
Step 4: (2S,4S)-4-Hydroxy-2,3,4,5-tetrahydrodipicolinate <=> 2,3,4,5-Tetrahydrodipicolinate. 2,3,4,5-Tetrahydrodipicolinate + NAD+ + H2O <=> (2S,4S)-4-Hydroxy-2,3,4,5-tetrahydrodipicolinate + NADH + H+ (R04198, EC 1.17.1.8). Catalysed by 4-hydroxy-tetrahydrodipicolinate reductase: OY17_13595. Alternatively: 2,3,4,5-Tetrahydrodipicolinate + NADP+ + H2O <=> (2S,4S)-4-Hydroxy-2,3,4,5-tetrahydrodipicolinate + NADPH + H+ (R04199, EC 1.17.1.8). Catalysed by 4-hydroxy-tetrahydrodipicolinate reductase: OY17_13595.
Step 5: 2,3,4,5-Tetrahydrodipicolinate <=> LL-2,6-Diaminoheptanedioate. Reaction R07613. No gene is listed for this step.
Step 6: LL-2,6-Diaminoheptanedioate <=> meso-2,6-Diaminoheptanedioate (R02735, EC 5.1.1.7). Catalysed by diaminopimelate epimerase: OY17_17970.
Step 7: meso-2,6-Diaminoheptanedioate <=> L-Lysine. meso-2,6-Diaminoheptanedioate <=> L-Lysine + CO2 (R00451, EC 4.1.1.20). Catalysed by diaminopimelate decarboxylase: OY17_14010.

[Tryptophan biosynthesis, chorismate => tryptophan (module M00023, partly present)]
Step 1: Chorismate <=> Anthranilate. Chorismate + Ammonia <=> Anthranilate + Pyruvate + H2O (R00985, EC 4.1.3.27). Catalysed by anthranilate synthase component I: OY17_13700. Alternatively: Chorismate + L-Glutamine <=> Anthranilate + Pyruvate + L-Glutamate (R00986, EC 4.1.3.27). Catalysed by anthranilate synthase component I: OY17_13700.
Step 2: Anthranilate <=> N-(5-Phospho-D-ribosyl)anthranilate. N-(5-Phospho-D-ribosyl)anthranilate + Diphosphate <=> Anthranilate + 5-Phospho-alpha-D-ribose 1-diphosphate (R01073, EC 2.4.2.18). Catalysed by anthranilate phosphoribosyltransferase: trpD (OY17_13695).
Step 3: N-(5-Phospho-D-ribosyl)anthranilate <=> 1-(2-Carboxyphenylamino)-1-deoxy-D-ribulose 5-phosphate (R03509, EC 5.3.1.24). Catalysed by phosphoribosylanthranilate isomerase: OY17_13685.
Step 4: 1-(2-Carboxyphenylamino)-1-deoxy-D-ribulose 5-phosphate <=> Indoleglycerol phosphate. 1-(2-Carboxyphenylamino)-1-deoxy-D-ribulose 5-phosphate <=> Indoleglycerol phosphate + CO2 + H2O (R03508, EC 4.1.1.48). Catalysed by indole-3-glycerol phosphate synthase: OY17_13690.
Step 5: Indoleglycerol phosphate <=> L-Tryptophan. L-Serine + Indoleglycerol phosphate <=> L-Tryptophan + D-Glyceraldehyde 3-phosphate + H2O (R02722, EC 4.2.1.20). Catalysed by tryptophan synthase alpha chain: OY17_13675; tryptophan synthase beta chain: OY17_13680.

[Ornithine-ammonia cycle (module M00978, partly present)]
Step 1: Ammonia <=> L-Glutamine. ATP + L-Glutamate + Ammonia <=> ADP + Orthophosphate + L-Glutamine (R00253, EC 6.3.1.2). Catalysed by glutamine synthetase: OY17_11750.
Step 2: L-Glutamine <=> Carbamoyl phosphate. 2 ATP + L-Glutamine + HCO3- + H2O <=> 2 ADP + Orthophosphate + L-Glutamate + Carbamoyl phosphate (R00575, EC 6.3.5.5). Catalysed by carbamoyl-phosphate synthase large subunit: OY17_08315, OY17_10750; carbamoyl-phosphate synthase small subunit: OY17_08310, OY17_10745.
Step 3: Carbamoyl phosphate <=> L-Citrulline. Carbamoyl phosphate + L-Ornithine <=> Orthophosphate + L-Citrulline (R01398, EC 2.1.3.3). Catalysed by ornithine carbamoyltransferase: OY17_08320.
Step 4: L-Citrulline <=> N-(L-Arginino)succinate. ATP + L-Citrulline + L-Aspartate <=> AMP + Diphosphate + N-(L-Arginino)succinate (R01954, EC 6.3.4.5). Catalysed by argininosuccinate synthase: OY17_16510.
Step 5: N-(L-Arginino)succinate <=> L-Arginine. N-(L-Arginino)succinate <=> Fumarate + L-Arginine (R01086, EC 4.3.2.1). Catalysed by argininosuccinate lyase: OY17_16505.
Step 6: L-Arginine <=> CO2 + Ammonia. Reaction R13308. No gene is listed for this step.

[Glyoxylate cycle (module M00012, partly present)]
Step 1: Acetyl-CoA + Oxaloacetate <=> Citrate. Citrate + CoA <=> Acetyl-CoA + H2O + Oxaloacetate (R00351, EC 2.3.3.1, 2.3.3.5). Catalysed by citrate synthase: OY17_07530, OY17_14480; 2-methylcitrate synthase: OY17_16395.
Step 2: Citrate <=> cis-Aconitate. Citrate <=> cis-Aconitate + H2O (R01325, EC 4.2.1.3). Catalysed by aconitate hydratase A / 2-methylisocitrate dehydratase: OY17_12045.
Step 3: cis-Aconitate <=> Isocitrate. Isocitrate <=> cis-Aconitate + H2O (R01900, EC 4.2.1.3). Catalysed by aconitate hydratase A / 2-methylisocitrate dehydratase: OY17_12045.
Step 4: Isocitrate <=> Glyoxylate. Reaction R00479. No gene is listed for this step.
Step 5: Acetyl-CoA + Glyoxylate => (S)-Malate. Reaction R00472 or R00473 then R10612. No gene is listed for this step.
Step 6: (S)-Malate <=> Oxaloacetate. (S)-Malate + NAD+ <=> Oxaloacetate + NADH + H+ (R00342, EC 1.1.1.37). Catalysed by malate dehydrogenase: OY17_16385.

[Phenylalanine biosynthesis, chorismate => phenylpyruvate => phenylalanine (module M00024, partly present)]
Step 1: Chorismate <=> Prephenate (R01715, EC 5.4.99.5). Catalysed by chorismate mutase: OY17_13705; chorismate mutase: OY17_15760; 3-deoxy-7-phosphoheptulonate synthase / chorismate mutase: OY17_16755.
Step 2: Prephenate <=> Phenylpyruvate. Prephenate <=> Phenylpyruvate + H2O + CO2 (R01373, EC 4.2.1.51). Catalysed by prephenate dehydratase: OY17_15755.
Step 3: Phenylpyruvate <=> L-Phenylalanine. L-Phenylalanine + 2-Oxoglutarate <=> Phenylpyruvate + L-Glutamate (R00694, EC 2.6.1.1, 2.6.1.9). Catalysed by aspartate aminotransferase: OY17_06010, OY17_13540; histidinol-phosphate aminotransferase: OY17_13670; aspartate aminotransferase: OY17_07580.

[Further reactions]
- 3-Oxo-OPC8-CoA <=> OPC6-CoA. OPC6-CoA + Acetyl-CoA <=> CoA + 3-Oxo-OPC8-CoA (R07891, EC 2.3.1.16). Catalysed by acetyl-CoA acyltransferase: OY17_18295.
- 3-Oxo-OPC6-CoA <=> OPC4-CoA. OPC4-CoA + Acetyl-CoA <=> CoA + 3-Oxo-OPC6-CoA (R07895, EC 2.3.1.16). Catalysed by acetyl-CoA acyltransferase: OY17_18295.
- 3-Oxo-OPC4-CoA <=> (+)-7-Isojasmonic acid CoA. (+)-7-Isojasmonic acid CoA + Acetyl-CoA <=> CoA + 3-Oxo-OPC4-CoA (R07899, EC 2.3.1.16). Catalysed by acetyl-CoA acyltransferase: OY17_18295.
- Geranylgeranyl diphosphate <=> Prephytoene diphosphate. 2 Geranylgeranyl diphosphate <=> Diphosphate + Prephytoene diphosphate (R02065, EC 2.5.1.32). Catalysed by 15-cis-phytoene synthase: OY17_08160.
- Prephytoene diphosphate <=> 15-cis-Phytoene. Prephytoene diphosphate <=> Diphosphate + 15-cis-Phytoene (R04218, EC 2.5.1.32). Catalysed by 15-cis-phytoene synthase: OY17_08160.
- Acetyl-CoA <=> Acetoacetyl-CoA. 2 Acetyl-CoA <=> CoA + Acetoacetyl-CoA (R00238, EC 2.3.1.16, 2.3.1.9). Catalysed by acetyl-CoA C-acetyltransferase: OY17_07955, OY17_14495; acetyl-CoA acyltransferase: OY17_18295.
- trans-Anhydromevalonate 5-phosphate <=> Isopentenyl phosphate. trans-Anhydromevalonate 5-phosphate <=> Isopentenyl phosphate + CO2 (R12895, EC 4.1.1.126). Catalysed by flavin prenyltransferase: OY17_04550.
- Glycolate + Oxygen <=> Glyoxylate + Hydrogen peroxide (R00475, EC 1.1.3.15). Catalysed by glycolate dehydrogenase FAD-linked subunit: OY17_16180; glycolate dehydrogenase iron-sulfur subunit: OY17_16185.
- Hydrogen peroxide <=> Oxygen. 2 Hydrogen peroxide <=> Oxygen + 2 H2O (R00009, EC 1.11.1.6). Catalysed by catalase: OY17_01630, OY17_01745, OY17_07215.
- Glyoxylate + L-Glutamate <=> 2-Oxoglutarate + Glycine. Glycine + 2-Oxoglutarate <=> Glyoxylate + L-Glutamate (R00372, EC 2.6.1.-). Catalysed by 2-aminoadipate transaminase: OY17_18995.
- Glycine <=> L-Serine. 5,10-Methylenetetrahydrofolate + Glycine + H2O <=> Tetrahydrofolate + L-Serine (R00945, EC 2.1.2.1). Catalysed by glycine hydroxymethyltransferase: OY17_00705.
- Hydroxypyruvate <=> D-Glycerate. D-Glycerate + NAD+ <=> Hydroxypyruvate + NADH + H+ (R01388, EC 1.1.1.81). Catalysed by glyoxylate/hydroxypyruvate/2-ketogluconate reductase: OY17_19260.
- Hydroxypyruvate <=> D-Glycerate. D-Glycerate + NADP+ <=> Hydroxypyruvate + NADPH + H+ (R01392, EC 1.1.1.79, 1.1.1.81). Catalysed by glyoxylate/hydroxypyruvate/2-ketogluconate reductase: OY17_19260.
- Glycine <=> Ammonia. Glycine + Tetrahydrofolate + NAD+ <=> 5,10-Methylenetetrahydrofolate + Ammonia + CO2 + NADH + H+ (R01221, EC 1.4.1.27). Catalysed by glycine cleavage system P protein (glycine dehydrogenase) subunit 1: OY17_14715; glycine cleavage system P protein (glycine dehydrogenase) subunit 2: OY17_14710; dihydrolipoyl dehydrogenase: acoL (OY17_06815), OY17_10325, OY17_14440; glycine cleavage system T protein (aminomethyltransferase): OY17_14720; glycine cleavage system H protein: OY17_18280.
- 4-Hydroxy-3-polyprenylbenzoate <=> 2-Polyprenylphenol. 2-Polyprenylphenol + CO2 <=> 4-Hydroxy-3-polyprenylbenzoate (R04985, EC 4.1.1.98). Catalysed by flavin prenyltransferase: OY17_04550.
- 2-Methoxy-6-all-trans-polyprenyl-1,4-benzoquinol <=> 5-Methoxy-2-methyl-3-(all-trans-polyprenyl)benzene-1,4-diol. S-Adenosyl-L-methionine + 2-Methoxy-6-all-trans-polyprenyl-1,4-benzoquinol <=> S-Adenosyl-L-homocysteine + 5-Methoxy-2-methyl-3-(all-trans-polyprenyl)benzene-1,4-diol (R09737, EC 2.1.1.201). Catalysed by demethylmenaquinone methyltransferase / 2-methoxy-6-polyprenyl-1,4-benzoquinol methylase: OY17_13735.
- D-Fructose 6-phosphate <=> D-Mannose 6-phosphate. D-Mannose 6-phosphate <=> D-Fructose 6-phosphate (R00772, EC 5.3.1.8). Catalysed by mannose-6-phosphate isomerase: OY17_00135, OY17_01620, OY17_15380.
- Anthraniloyl-CoA <=> 2-Methylquinolin-4-ol. Anthraniloyl-CoA + 2 Malonyl-CoA <=> 2-Methylquinolin-4-ol + 3 CO2 + 3 CoA (R12049, EC 2.3.1.-). Catalysed by acyl carrier protein: OY17_10955, OY17_14300.
- Indoleglycerol phosphate <=> Indole. Indoleglycerol phosphate <=> Indole + D-Glyceraldehyde 3-phosphate (R02340, EC 4.2.1.20). Catalysed by tryptophan synthase alpha chain: OY17_13675; tryptophan synthase beta chain: OY17_13680.
- L-Methionine <=> S-Adenosyl-L-methionine. Orthophosphate + Diphosphate + S-Adenosyl-L-methionine <=> ATP + L-Methionine + H2O (R00177, EC 2.5.1.6). Catalysed by S-adenosylmethionine synthetase: OY17_17085.
- L-4-Hydroxyphenylglycine + L-Arginine + L-Serine <=> Nocardicin G. 5 ATP + 3 L-4-Hydroxyphenylglycine + L-Arginine + L-Serine + H2O <=> 5 AMP + 5 Diphosphate + Nocardicin G + L-4-Hydroxyphenylglycyl-L-arginine (R10880). Catalysed by MbtH protein: OY17_17825.
- Phosphoenolpyruvate <=> 3-Phosphonopyruvate (R00661, EC 5.4.2.9). Catalysed by phosphoenolpyruvate phosphomutase: OY17_06005.
- Fe-coproporphyrin III <=> Heme. Fe-coproporphyrin III + 2 Hydrogen peroxide <=> Heme + 2 CO2 + 4 H2O (R11522, EC 1.3.98.5). Catalysed by hydrogen peroxide-dependent heme synthase: OY17_01095.
- L-Arogenate <=> L-Phenylalanine. L-Arogenate <=> L-Phenylalanine + H2O + CO2 (R00691, EC 4.2.1.51). Catalysed by prephenate dehydratase: OY17_15755.
- Cadaverine => N-Hydroxycadaverine. Cadaverine + FADH2 + Oxygen <=> N-Hydroxycadaverine + FAD + H2O (R13598, EC 1.14.13.-). Catalysed by putrescine/cadaverine/1,3-diaminopropane N-hydroxylase: OY17_07705.
- trans,trans-Farnesyl diphosphate <=> di-trans,poly-cis-Undecaprenyl diphosphate. trans,trans-Farnesyl diphosphate + 8 Isopentenyl diphosphate <=> di-trans,poly-cis-Undecaprenyl diphosphate + 8 Diphosphate (R06447, EC 2.5.1.31). Catalysed by undecaprenyl diphosphate synthase: OY17_11265.
- trans,trans-Farnesyl diphosphate <=> all-trans-Heptaprenyl diphosphate. trans,trans-Farnesyl diphosphate + 4 Isopentenyl diphosphate <=> all-trans-Heptaprenyl diphosphate + 4 Diphosphate (R09247, EC 2.5.1.30). Catalysed by heptaprenyl diphosphate synthase component 1: OY17_13740; heptaprenyl diphosphate synthase component 2: OY17_13730.
- Acyl-carrier protein + Malonyl-CoA <=> Malonyl-[acyl-carrier protein]. Malonyl-CoA + Acyl-carrier protein <=> CoA + Malonyl-[acyl-carrier protein] (R01626, EC 2.3.1.39). Catalysed by [acyl-carrier-protein] S-malonyltransferase: OY17_10945, OY17_12230.
- Acetyl-CoA <=> Malonyl-CoA. ATP + Acetyl-CoA + HCO3- <=> ADP + Orthophosphate + Malonyl-CoA (R00742, EC 6.4.1.2). Catalysed by acetyl-CoA carboxylase, biotin carboxylase subunit: OY17_12320, OY17_14610; acetyl-CoA carboxylase carboxyl transferase subunit alpha: OY17_16440; acetyl-CoA carboxylase carboxyl transferase subunit beta: OY17_16445; acetyl-CoA carboxylase biotin carboxyl carrier protein: OY17_12315, OY17_14615.
- Acetaldehyde <=> Acetate. Acetaldehyde + NAD+ + H2O <=> Acetate + NADH + H+ (R00710, EC 1.2.1.3). Catalysed by aldehyde dehydrogenase (NAD+): OY17_02120, OY17_12660, OY17_16620.
- Acetate <=> Acetyl-CoA. ATP + Acetate + CoA <=> AMP + Diphosphate + Acetyl-CoA (R00235, EC 6.2.1.1). Catalysed by acetyl-CoA synthetase: OY17_16565, OY17_16720.
- Propanoyl-CoA + Acetyl-CoA <=> 2-Methylacetoacetyl-CoA. Propanoyl-CoA + Acetyl-CoA <=> CoA + 2-Methylacetoacetyl-CoA (R00927, EC 2.3.1.16). Catalysed by acetyl-CoA acyltransferase: OY17_18295.
- Malonyl-CoA <=> Dodecanoyl-[acyl-carrier protein]. Malonyl-CoA + Acetyl-CoA <=> Dodecanoyl-[acyl-carrier protein] (R11671). Catalysed by 3-oxoacyl-[acyl-carrier protein] reductase: OY17_10950, fabG (OY17_11440), OY17_14290, fabG (OY17_16500); enoyl-[acyl-carrier protein] reductase I: OY17_08565; [acyl-carrier-protein] S-malonyltransferase: OY17_10945, OY17_12230.
- L-Aspartate <=> Oxaloacetate. L-Aspartate + 2-Oxoglutarate <=> Oxaloacetate + L-Glutamate (R00355, EC 2.6.1.1). Catalysed by aspartate aminotransferase: OY17_06010, OY17_13540; aspartate aminotransferase: OY17_07580.
- Oxaloacetate <=> Phosphoenolpyruvate. ATP + Oxaloacetate <=> ADP + Phosphoenolpyruvate + CO2 (R00341, EC 4.1.1.49). Catalysed by phosphoenolpyruvate carboxykinase (ATP): OY17_17090.
- Glycerone phosphate <=> sn-Glycerol 1-phosphate. sn-Glycerol 1-phosphate + NAD+ <=> Glycerone phosphate + NADH + H+ (R05679, EC 1.1.1.261). Catalysed by glycerol-1-phosphate dehydrogenase [NAD(P)+]: OY17_16215.
- sn-Glycerol 1-phosphate <=> Heptaprenylglyceryl phosphate. sn-Glycerol 1-phosphate + all-trans-Heptaprenyl diphosphate <=> Heptaprenylglyceryl phosphate + Diphosphate (R12699, EC 2.5.1.-). Catalysed by heptaprenylglyceryl phosphate synthase: OY17_06140.
- Heptaprenylglycerol <=> Diacetylheptaprenylglycerol. Heptaprenylglycerol + 2 Acetyl-CoA <=> Diacetylheptaprenylglycerol + 2 CoA (R12701, EC 2.3.1.-). Catalysed by heptaprenylglycerol acetyltransferase: OY17_19380.
- Glycerone phosphate <=> sn-Glycerol 1-phosphate. sn-Glycerol 1-phosphate + NADP+ <=> Glycerone phosphate + NADPH + H+ (R05680, EC 1.1.1.261). Catalysed by glycerol-1-phosphate dehydrogenase [NAD(P)+]: OY17_16215.
- Pyruvate <=> Phosphoenolpyruvate. ATP + Pyruvate <=> ADP + Phosphoenolpyruvate (R00200, EC 2.7.1.40). Catalysed by pyruvate kinase: OY17_16430.
- Pyruvate <=> Acetyl-CoA. Pyruvate + CoA + NAD+ <=> Acetyl-CoA + CO2 + NADH + H+ (R00209, EC 1.2.1.104). Catalysed by pyruvate dehydrogenase E1 component subunit alpha: OY17_10310; pyruvate dehydrogenase E1 component subunit beta: OY17_10315; dihydrolipoyl dehydrogenase: acoL, OY17_10325, OY17_14440; pyruvate dehydrogenase E2 component (dihydrolipoyllysine-residue acetyltransferase): OY17_06810, OY17_10320.
- 4-Coumarate <=> 4-Hydroxystyrene. 4-Coumarate <=> 4-Hydroxystyrene + CO2 (R02952, EC 4.1.1.102). Catalysed by flavin prenyltransferase: OY17_04550.
- L-Tyrosine <=> 3-(4-Hydroxyphenyl)pyruvate. L-Tyrosine + 2-Oxoglutarate <=> 3-(4-Hydroxyphenyl)pyruvate + L-Glutamate (R00734, EC 2.6.1.1, 2.6.1.9). Catalysed by aspartate aminotransferase: OY17_06010, OY17_13540; histidinol-phosphate aminotransferase: OY17_13670; aspartate aminotransferase: OY17_07580.
- Dimethylallyl diphosphate <=> tRNA containing 6-isopentenyladenosine. Dimethylallyl diphosphate + tRNA adenine <=> Diphosphate + tRNA containing 6-isopentenyladenosine (R01122, EC 2.5.1.75). Catalysed by tRNA dimethylallyltransferase: OY17_11680.
- Dimethylallyl diphosphate <=> 1-Hydroxy-2-methyl-2-butenyl 4-diphosphate. Dimethylallyl diphosphate + 2 Oxidized ferredoxin + H2O <=> 1-Hydroxy-2-methyl-2-butenyl 4-diphosphate + 2 Reduced ferredoxin + 2 H+ (R08210, EC 1.17.7.4). Catalysed by 4-hydroxy-3-methylbut-2-en-1-yl diphosphate reductase: OY17_14990.
- Menaquinone <=> Menaquinol. Menaquinone + H+ + NADH <=> Menaquinol + NAD+ (R02964, EC 1.6.5.2). Catalysed by NAD(P)H dehydrogenase (quinone): OY17_06875; NAD(P)H dehydrogenase (quinone): OY17_07330.
- Isochorismate <=> (2S,3S)-2,3-Dihydro-2,3-dihydroxybenzoate. Isochorismate + H2O <=> (2S,3S)-2,3-Dihydro-2,3-dihydroxybenzoate + Pyruvate (R03037, EC 3.3.2.1). Catalysed by bifunctional isochorismate lyase / aryl carrier protein: OY17_17835.
- (2S,3S)-2,3-Dihydro-2,3-dihydroxybenzoate <=> 2,3-Dihydroxybenzoate. (2S,3S)-2,3-Dihydro-2,3-dihydroxybenzoate + NAD+ <=> 2,3-Dihydroxybenzoate + NADH + H+ (R01505, EC 1.3.1.28). Catalysed by 2,3-dihydro-2,3-dihydroxybenzoate dehydrogenase: OY17_17850.
- 2,3-Dihydroxybenzoate <=> Enterochelin. 6 ATP + 3 2,3-Dihydroxybenzoate + 3 L-Serine <=> Enterochelin + 6 AMP + 6 Diphosphate (R07644, EC 6.3.2.14). Catalysed by bifunctional isochorismate lyase / aryl carrier protein: OY17_17835; 2,3-dihydroxybenzoate---[aryl-carrier protein] ligase: entE (OY17_17840).
- Phylloquinol <=> Phylloquinone. Phylloquinone + NADH + H+ <=> Phylloquinol + NAD+ (R03816, EC 1.6.5.2). Catalysed by NAD(P)H dehydrogenase (quinone): OY17_06875; NAD(P)H dehydrogenase (quinone): OY17_07330.
- (S)-2-Acetolactate <=> (R)-Acetoin. (S)-2-Acetolactate <=> (R)-Acetoin + CO2 (R02948, EC 4.1.1.5). Catalysed by acetolactate decarboxylase: OY17_00255.
- L-Valine <=> 3-Methyl-2-oxobutanoic acid. L-Valine + H2O + NAD+ <=> 3-Methyl-2-oxobutanoic acid + Ammonia + NADH + H+ (R01434, EC 1.4.1.9). Catalysed by leucine dehydrogenase: OY17_14450.
- L-Isoleucine <=> (S)-3-Methyl-2-oxopentanoic acid. L-Isoleucine + NAD+ + H2O <=> (S)-3-Methyl-2-oxopentanoic acid + Ammonia + NADH + H+ (R02196, EC 1.4.1.9). Catalysed by leucine dehydrogenase: OY17_14450.
- 2-Oxoglutarate <=> Succinyl-CoA. 2-Oxoglutarate + CoA + NAD+ <=> Succinyl-CoA + CO2 + NADH + H+ (R08549, EC 1.2.1.105). Catalysed by 2-oxoglutarate dehydrogenase E1 component: OY17_12695; dihydrolipoyl dehydrogenase: acoL, OY17_10325, OY17_14440; 2-oxoglutarate dehydrogenase E2 component (dihydrolipoamide succinyltransferase): OY17_12690.
- L-Glutamate <=> 2-Oxoglutarate. 2 L-Glutamate + NADP+ <=> L-Glutamine + 2-Oxoglutarate + NADPH + H+ (R00114, EC 1.4.1.13). Catalysed by glutamate synthase (NADPH) large chain: OY17_12445; glutamate synthase (NADPH) small chain: OY17_12440.
- L-Glutamate <=> L-Glutamyl 5-phosphate. ATP + L-Glutamate <=> ADP + L-Glutamyl 5-phosphate (R00239, EC 2.7.2.11). Catalysed by glutamate 5-kinase: OY17_09565, OY17_12455.
- L-Glutamate <=> N-Acetyl-L-glutamate. Acetyl-CoA + L-Glutamate <=> CoA + N-Acetyl-L-glutamate (R00259, EC 2.3.1.1). Catalysed by glutamate N-acetyltransferase / amino-acid N-acetyltransferase: OY17_08295.
- N-Acetyl-L-glutamate <=> N-Acetyl-L-glutamate 5-phosphate. ATP + N-Acetyl-L-glutamate <=> ADP + N-Acetyl-L-glutamate 5-phosphate (R02649, EC 2.7.2.8). Catalysed by acetylglutamate kinase: OY17_08300.
- Uroporphyrinogen I <=> Coproporphyrinogen I. Uroporphyrinogen I <=> Coproporphyrinogen I + 4 CO2 (R04972, EC 4.1.1.37). Catalysed by uroporphyrinogen decarboxylase: OY17_07860.
- Coproporphyrinogen III <=> Coproporphyrin III. Coproporphyrinogen III + 3 Oxygen <=> Coproporphyrin III + 3 Hydrogen peroxide (R04178, EC 1.3.3.15). Catalysed by protoporphyrinogen/coproporphyrinogen III oxidase: OY17_07870.
- Heme <=> Heme O. Heme + H2O + trans,trans-Farnesyl diphosphate <=> Heme O + Diphosphate (R07411, EC 2.5.1.141). Catalysed by heme o synthase: OY17_06865, OY17_10445.
- Heme O <=> Heme A. Heme O + H2O + 2 Acceptor <=> Heme A + 2 Reduced acceptor (R07412, EC 1.17.99.9). Catalysed by heme a synthase: OY17_10440.
- Heme <=> 5-Oxo-delta-bilirubin. Heme + 5 Reduced acceptor + 4 Oxygen <=> 5-Oxo-delta-bilirubin + Fe2+ + Formaldehyde + 5 Acceptor + 4 H2O (R10468, EC 1.14.99.48). Catalysed by heme oxygenase (staphylobilin-producing): OY17_06315.
- 3-Phospho-D-glycerate <=> 3-Phospho-D-glyceroyl phosphate. ATP + 3-Phospho-D-glycerate <=> ADP + 3-Phospho-D-glyceroyl phosphate (R01512, EC 2.7.2.3). Catalysed by phosphoglycerate kinase: pgk (OY17_18910).
- 3-Phospho-D-glycerate <=> 3-Phosphonooxypyruvate. 3-Phospho-D-glycerate + NAD+ <=> 3-Phosphonooxypyruvate + NADH + H+ (R01513, EC 1.1.1.95). Catalysed by D-3-phosphoglycerate dehydrogenase / 2-oxoglutarate reductase: OY17_12500, OY17_13880.
- L-Serine <=> Pyruvate. L-Serine <=> Pyruvate + Ammonia (R00220, EC 4.3.1.17, 4.3.1.19). Catalysed by L-serine dehydratase: OY17_10920, OY17_10925; threonine dehydratase: OY17_12995.
- L-Serine <=> O-Phospho-L-serine. O-Phospho-L-serine + H2O <=> L-Serine + Orthophosphate (R00582, EC 3.1.3.3). Catalysed by phosphoserine phosphatase: OY17_16295.
- O-Phospho-L-serine <=> 3-Phosphonooxypyruvate. O-Phospho-L-serine + 2-Oxoglutarate <=> 3-Phosphonooxypyruvate + L-Glutamate (R04173, EC 2.6.1.52). Catalysed by phosphoserine aminotransferase: OY17_07815.
- L-Cystathionine <=> L-Cysteine. L-Cystathionine + H2O <=> L-Cysteine + Ammonia + 2-Oxobutanoate (R01001, EC 4.4.1.1). Catalysed by cystathionine gamma-lyase / homocysteine desulfhydrase: OY17_15455.
- L-Cystathionine <=> L-Homocysteine. L-Cystathionine + H2O <=> L-Homocysteine + Ammonia + Pyruvate (R01286, EC 4.4.1.13). Catalysed by cysteine-S-conjugate beta-lyase: OY17_08670; cysteine-S-conjugate beta-lyase: OY17_17585.
- L-Homocysteine <=> L-Methionine. 5-Methyltetrahydrofolate + L-Homocysteine <=> Tetrahydrofolate + L-Methionine (R00946, EC 2.1.1.13). Catalysed by methionine synthase / methylenetetrahydrofolate reductase (NADH): OY17_08210.
- 2-(2'-Methylthio)ethylmalic acid <=> 3-(2'-Methylthio)ethylmalic acid (R08620, EC 4.2.1.170). Catalysed by 3-isopropylmalate/(R)-2-methylmalate dehydratase large subunit: OY17_15940.
- 2-Oxo-5-methylthiopentanoic acid <=> Homomethionine. 2-Oxo-5-methylthiopentanoic acid + L-Amino acid <=> Homomethionine + 2-Oxo acid (R08622, EC 2.6.1.-). Catalysed by branched-chain amino acid aminotransferase: OY17_01535, OY17_04075.
- L-Homocysteine <=> L-Methionine. 5-Methyltetrahydropteroyltri-L-glutamate + L-Homocysteine <=> Tetrahydropteroyltri-L-glutamate + L-Methionine (R04405, EC 2.1.1.14). Catalysed by 5-methyltetrahydropteroyltriglutamate--homocysteine methyltransferase: OY17_09620.
- L-Homocysteine <=> L-Methionine. S-Methyl-L-methionine + L-Homocysteine <=> 2 L-Methionine (R11063, EC 2.1.1.10). Catalysed by homocysteine S-methyltransferase: mmuM (OY17_04085).
- D-Glycerate <=> 2-Phospho-D-glycerate. D-Glycerate + ATP <=> 2-Phospho-D-glycerate + ADP (R08572, EC 2.7.1.165). Catalysed by glycerate 2-kinase: OY17_02830.
- 2-Phospho-D-glycerate <=> Phosphoenolpyruvate. 2-Phospho-D-glycerate <=> Phosphoenolpyruvate + H2O (R00658, EC 4.2.1.11). Catalysed by enolase 1/2/3: eno (OY17_18895).
- 2-Phospho-D-glycerate <=> 3-Phospho-D-glycerate (R01518, EC 5.4.2.12). Catalysed by 2,3-bisphosphoglycerate-independent phosphoglycerate mutase: OY17_18900.
- Ammonia <=> L-Glutamine. L-Glutamine + H2O <=> L-Glutamate + Ammonia (R00256, EC 3.5.1.2, 6.3.5.5). Catalysed by glutaminase: OY17_04095, OY17_10420; carbamoyl-phosphate synthase large subunit: OY17_08315, OY17_10750; carbamoyl-phosphate synthase small subunit: OY17_08310, OY17_10745; phosphoribosylformylglycinamidine synthase subunit PurQ / glutaminase: OY17_06075.
- L-Proline <=> (S)-1-Pyrroline-5-carboxylate. L-Proline + NAD+ <=> (S)-1-Pyrroline-5-carboxylate + NADH + H+ (R01248, EC 1.5.1.2). Catalysed by pyrroline-5-carboxylate reductase: OY17_12460, OY17_14235.
- L-Proline <=> (S)-1-Pyrroline-5-carboxylate. L-Proline + NADP+ <=> (S)-1-Pyrroline-5-carboxylate + NADPH + H+ (R01251, EC 1.5.1.2). Catalysed by pyrroline-5-carboxylate reductase: OY17_12460, OY17_14235.
- L-Proline <=> (S)-1-Pyrroline-5-carboxylate. L-Proline + Quinone <=> (S)-1-Pyrroline-5-carboxylate + Hydroquinone (R01253, EC 1.5.5.2). Catalysed by proline dehydrogenase: OY17_04385, OY17_18310.
- ATP + Glycerol <=> ADP + sn-Glycerol 3-phosphate (R00847, EC 2.7.1.30). Catalysed by glycerol kinase: glpK (OY17_07455).
- Links Glycerol and Glycerone. Glycerol + NAD+ <=> Glycerone + NADH + H+ (R01034, EC 1.1.1.6). Catalysed by glycerol dehydrogenase: OY17_05620.
- Links D-Glyceraldehyde and D-Glycerate. D-Glyceraldehyde + NAD+ + H2O <=> D-Glycerate + NADH + H+ (R01752, EC 1.2.1.3). Catalysed by aldehyde dehydrogenase (NAD+): OY17_02120, OY17_12660, OY17_16620.
- Links Triacylglycerol and 1,2-Diacyl-sn-glycerol. Triacylglycerol + H2O <=> 1,2-Diacyl-sn-glycerol + Fatty acid (R02250, EC 3.1.1.3). Catalysed by triacylglycerol lipase: OY17_04170.
- CDP-diacylglycerol <=> Phosphatidylserine. CDP-diacylglycerol + L-Serine <=> CMP + Phosphatidylserine (R01800, EC 2.7.8.8). Catalysed by CDP-diacylglycerol---serine O-phosphatidyltransferase: OY17_04045.
- Phosphatidylserine <=> Phosphatidylethanolamine. Phosphatidylserine <=> Phosphatidylethanolamine + CO2 (R02055, EC 4.1.1.65). Catalysed by phosphatidylserine decarboxylase: OY17_04055.
- Phosphatidate <=> CDP-diacylglycerol. CTP + Phosphatidate <=> Diphosphate + CDP-diacylglycerol (R01799, EC 2.7.7.41). Catalysed by phosphatidate cytidylyltransferase: OY17_11270.
